Path2Models BMID000000140995: Sphingolipid metabolism
Organism: Caldicellulosiruptor bescii (strain ATCC BAA-1888 / DSM 6725 / Z-1320)
5 reactions and 4 genes.
The model assigns no subsystems; reactions are grouped by the KEGG pathway of their KEGG reaction, so a group may be only a fragment of its pathway. Arrows are two-way because the pipeline did not curate directions.

1. Digalactosylceramide galactohydrolase, EC 3.2.1.22
   H2O + lactosyl-N-acylsphingosine <-> D-galactosyl-N-acylsphingosine + D-galactopyranose  (intracellular)
   Genes: ATHE_RS02310 [Athe_0468] or melA [Athe_1104]

2. R06099, EC 3.2.1.23
   H2O + lactosyl-N-acylsphingosine <-> beta-D-glucosyl-(1<->1)-ceramide + D-galactopyranose  (intracellular)
   Genes: ATHE_RS04290 [Athe_0857]

3. D-Glucosyl-N-acylsphingosine glucohydrolase, EC 3.2.1.45, 3.2.1.62
   H2O + beta-D-glucosyl-(1<->1)-ceramide <-> N-acylsphingosine + D-glucopyranose  (intracellular)
   Genes: ATHE_RS00475 [Athe_0097]

4. UDP-glucose:N-acylsphingosine D-glucosyltransferase, EC 2.4.1.80
   H(+) + UDP + beta-D-glucosyl-(1<->1)-ceramide <-> N-acylsphingosine + UDP-D-glucose(2-)  (intracellular)
   Genes: ATHE_RS00475 [Athe_0097]

5. UDP-galactose:beta-D-glucosyl-(1<->1)-ceramide beta-1,4-galactosyltransferase, EC 2.4.1.274, 2.4.1.275
   H(+) + UDP + lactosyl-N-acylsphingosine <-> beta-D-glucosyl-(1<->1)-ceramide + UDP-alpha-D-galactose  (intracellular)
   Genes: ATHE_RS04290 [Athe_0857]